1304.0 (lanl/friendlyNets): Glycine, serine and threonine metabolism
Organism: Streptococcus salivarius
17 reactions and 18 genes.
The model file names no subsystems; reactions are grouped by the subsystem or pathway that their identifiers have in BiGG, VMH, KEGG or MetaCyc, so a group may be only a fragment of its pathway.

- ATP + L-Aspartate ⇌ 4-Phospho-L-aspartate + ADP in the cytosol. ATP:L-aspartate 4-phosphotransferase (EC 2.7.2.4), encoded by WP_038675348.1.
- NADPH + H+ + 4-Phospho-L-aspartate → NADP + Phosphate + L-Aspartate4-semialdehyde in the cytosol. L-Aspartate-4-semialdehyde:NADP+ oxidoreductase (phosphorylating) (EC 1.2.1.11), encoded by WP_003093217.1.
- L-Homoserine + NAD ⇌ NADH + H+ + L-Aspartate4-semialdehyde in the cytosol. L-Homoserine:NAD+ oxidoreductase (EC 1.1.1.3), encoded by WP_002885943.1.
- NADP + L-Homoserine ⇌ NADPH + H+ + L-Aspartate4-semialdehyde in the cytosol. L-Homoserine:NADP+ oxidoreductase (EC 1.1.1.3), encoded by WP_002885943.1.
- Glycerate + ATP → 3-Phosphoglycerate + ADP + H+ in the cytosol. ATP:(R)-glycerate 3-phosphotransferase (EC 2.7.1.31), encoded by WP_002883547.1 or WP_004182927.1.
- NAD + 3-Phosphoglycerate ⇌ 3-Phosphonooxypyruvate + NADH + H+ in the cytosol. 3-Phospho-D-glycerate:NAD+ 2-oxidoreductase (EC 1.1.1.95), encoded by WP_037602873.1.
- 2-Oxoglutarate + phosphoserine ⇌ L-Glutamate + 3-Phosphonooxypyruvate in the cytosol. 3-Phosphoserine:2-oxoglutarate aminotransferase (EC 2.6.1.52), encoded by WP_002884688.1.
- ATP + L-Homoserine → O-Phospho-L-homoserine + ADP + H+ in the cytosol. ATP:L-homoserine O-phosphotransferase (EC 2.7.1.39), encoded by WP_038675459.1.
- H2O + O-Phospho-L-homoserine → Phosphate + L-Threonine in the cytosol. O-phospho-L-homoserine phosphate-lyase (adding water;L-threonine-forming) (EC 4.2.3.1, 4.2.99.2), encoded by WP_037604102.1.
- L-Threonine → 2-Oxobutyrate + NH3 in the cytosol. L-threonine ammonia-lyase (2-oxobutanoate-forming) (EC 4.3.1.19), encoded by WP_038675170.1.
- L-Threonine → Glycine + Acetaldehyde in the cytosol. L-threonine acetaldehyde-lyase (glycine-forming) (EC 4.1.2.5), no gene assigned.
- H2O + Glycine + 5-10-Methylenetetrahydrofolate ⇌ Tetrahydrofolate + L-Serine in the cytosol. 5,10-Methylenetetrahydrofolate:glycine hydroxymethyltransferase (EC 2.1.2.1), encoded by WP_038676185.1.
- L-Serine → Pyruvate + NH3 in the cytosol. L-serine ammonia-lyase (EC 4.2.1.13, 4.3.1.17, 4.3.1.19), encoded by WP_038675170.1 or (WP_002885347.1 and WP_014634647.1).
- L-Serine + Indoleglycerol phosphate → H2O + L-Tryptophan + Glyceraldehyde3-phosphate in the cytosol. L-serine hydro-lyase [adding 1-C-(indol-3-yl)glycerol 3-phosphate; L-tryptophan and glyceraldehyde-3-phosphate-forming] (EC 4.2.1.20), encoded by WP_022496114.1 and WP_022496115.1.
- Glycine + H+ + Succinyl-CoA → CoA + CO2 + 5-Aminolevulinate in the cytosol. Succinyl-CoA:glycine C-succinyl-transferase(decarboxylating) (EC 2.3.1.37), no gene assigned.
- phosphoserine + H2O → Phosphate + L-Serine in the cytosol. O-phospho-L-serine phosphohydrolase (EC 3.1.3.3), encoded by WP_038676578.1.
- Choline + NAD ⇌ Betaine aldehyde + NADH + H+ in the cytosol. choline dehydrogenase (EC 1.1.1.1), encoded by WP_038676077.1 or WP_037611373.1.